new_model_v2 (LewisLabUCSD/celegans_reconciliation): Degradation of alkylacylglycerolipids
Organism: an organism or community that the file does not name
3 reactions and 5 genes.

reaction | equation | compartment | EC | gene rule | PMID
RCC0140: glyceryl-ether monoxygenase | O2 + Tetrahydrobiopterin + 1-Alkyl-2-lyso-sn-glycero-3-phosphocholine => H2O + 6,7-Dihydrobiopterin + 1-hydroxyalkyl-2-lyso-sn-glycero-3-phosphocholine | cytosol | - | BE10.2 | -
RCC0141: Hydroxyalkyl-sn-glycerol decomposition | 1-hydroxyalkyl-2-lyso-sn-glycero-3-phosphocholine => sn-Glycero-3-phosphocholine + Fatty aldehyde | cytosol | - | NA | -
RC00631: aldehyde:NAD+ oxidoreductase | H2O + NAD+ + Fatty aldehyde <=> 2 H+ + NADH + R total 7 | cytosol | - | (K04F1.15 or T05H4.13) or F54D8.32 | -